Glycerolipid metabolism in Collinsella aerofaciens
Subsystem of 74426.49 (emmamglass/PATHGENN), a genome-scale metabolic model of Collinsella aerofaciens. It holds 7 reactions and 13 genes.
The model file names no subsystems; reactions are grouped by the subsystem or pathway that their identifiers have in BiGG, VMH, KEGG or MetaCyc, so a group may be only a fragment of its pathway.
Identifiers like caer:CSV91_09720 are KEGG genes, often of other species, which seem to stand in for this genome's matching genes.

- Glycerol + NAD ⇌ Glycerone + NADH + H+ in the cytosol. Glycerol:Nad+ 2-Oxidoreductase (EC 1.1.1.6), encoded by caer:CSV91_09720 or caer:CSV91_02420 or caer:CSV91_09725.
- D-Glyceraldehyde + H2O + NAD → NADH + 2 H+ + Glycerate in the cytosol. D-Glyceraldehyde:Nad+ Oxidoreductase (EC 1.2.1.3), encoded by caer:CSV91_00490.
- ATP + Glycerol ⇌ ADP + H+ + Glycerol-3-phosphate in the cytosol. ATP:glycerol 3-phosphotransferase (EC 2.7.1.30), encoded by caer:CSV91_06995 or caer:CSV91_08200.
- Glcbeta1->3acyl2Gro + UDP-glucose ⇌ Diglucosyl-diacylglycerol + UDP in the cytosol. Diglucosyl diacylglycerol synthase (EC 2.4.1.-, 2.4.1.315), encoded by caer:CSV91_03150.
- Phosphatidylglycerol + Diglucosyl-diacylglycerol ⇌ Glycerophosphoglycoglycerolipid + 1,2-Diacyl-sn-glycerol in the cytosol. Phosphatidylglycerol:Membrane-Derived-Oligosaccharide-D-Glucose Glycerophosphotransferase (EC 2.7.8.20), encoded by phy:AJ81_08965 or minf:MESINF_2052.
- 1,2-Diacyl-sn-glycerol + UDP-glucose ⇌ Glcbeta1->3acyl2Gro + UDP in the cytosol. UDPglucose:1,2-diacylglycerol 3-D-glucosyltransferase (EC 2.4.1.157, 2.4.1.336), encoded by caer:CSV91_03150 or cgo:Corgl_1015.
- ATP + 1,2-Diacyl-sn-glycerol ⇌ ADP + H+ + 1,2-diacyl-sn-glycerol 3-phosphate in the cytosol. ATP:1,2-diacylglycerol 3-phosphotransferase (EC 2.7.1.107), encoded by caer:CSV91_01370 or abat:CFX1CAM_1006 or apr:Apre_0330.

Genes: caer:CSV91_09720, caer:CSV91_02420, caer:CSV91_09725, caer:CSV91_03150, cgo:Corgl_1015, caer:CSV91_00490, caer:CSV91_06995, caer:CSV91_08200, caer:CSV91_01370, abat:CFX1CAM_1006, apr:Apre_0330, phy:AJ81_08965, minf:MESINF_2052